One subsystem of Generic genome-scale metabolic model of Homo sapiens (QuantitativeBiology/ai-hackathon-humangem), a genome-scale metabolic model of Homo sapiens: 31 reactions and 27 genes.

reaction | equation | compartment | EC | gene rule | PMID
phosphatidylinositol N-acetylglucosaminyltransferase (PI pool) | PI pool + UDP-N-acetylglucosamine => H+ + N-acetyl-D-glucosaminylphosphatidylinositol + UDP | endoplasmic reticulum | 2.4.1.198 | (PIGQ and PIGH and PIGC and PIGA) or PYURF or PIGP or PIGY | -
phosphatidylinositol glycan anchor biosynthesis class L | H2O + N-acetyl-D-glucosaminylphosphatidylinositol => 6-(alpha-D-glucosaminyl)-1-phosphatidyl-1D-myo-inositol + acetate | endoplasmic reticulum | 3.5.1.89 | PIGL | -
phosphatidylinositol glycan anchor biosynthesis class W | 6-(alpha-D-glucosaminyl)-1-phosphatidyl-1D-myo-inositol + palmitoyl-CoA => CoA + glucosaminyl-acylphosphatidylinositol | endoplasmic reticulum | 2.3.-.- | PIGW | -
dolichyl-phosphate-D-mannose to dolichyl-phosphate conversion | dolichyl-phosphate-D-mannose + glucosaminyl-acylphosphatidylinositol => dolichyl-phosphate + H+ + mgacpail heparan sulfate | endoplasmic reticulum | 2.4.1.- | PIGM and PIGX | -
phosphatidylinositol glycan anchor biosynthesis class V | dolichyl-phosphate-D-mannose + mgacpail heparan sulfate => dolichyl-phosphate + H+ + m2gacpail heparan sulfate | endoplasmic reticulum | 2.4.1.- | PIGV | -
phosphatidylinositol glycan anchor biosynthesis class B | dolichyl-phosphate-D-mannose + m2gacpail heparan sulfate => dolichyl-phosphate + H+ + m3gacpail heparan sulfate | endoplasmic reticulum | 2.4.1.- | PIGB | -
m3gacpail heparan sulfate to 1,2-diacylglycerol-LD-PE pool conversion | m3gacpail heparan sulfate + PE-LD pool => 1,2-diacylglycerol-LD-PE pool + em3gacpail heparan sulfate | endoplasmic reticulum | - | PIGF or PIGO or PIGG | -
em3gacpail heparan sulfate to 1,2-diacylglycerol-LD-PE pool conversion | em3gacpail heparan sulfate + PE-LD pool => 1,2-diacylglycerol-LD-PE pool + emem2gacpail heparan sulfate | endoplasmic reticulum | - | PIGF or PIGG | -
phosphatidylinositol glycan anchor biosynthesis class N | emem2gacpail heparan sulfate + PE-LD pool => 1,2-diacylglycerol-LD-PE pool + gpi heparan sulfate | endoplasmic reticulum | 2.7.-.- | PIGN | -
glycophosphatidylinositol... to gpi_prot heparan sulfate conversion | glycophosphatidylinositol-(GPI)-anchored-protein-precursor + gpi heparan sulfate => gpi_prot heparan sulfate + gpi_sig | endoplasmic reticulum | 2.6.1.- | PIGS and PIGU and PIGT and PIGK and GPAA1 | -
post-GPI attachment to proteins inositol deacylase (gpi_prot heparan sulfate) | gpi_prot heparan sulfate + H2O => dgpi_prot heparan sulfate + H+ + palmitate | endoplasmic reticulum | 3.1.-.- | PGAP1 | -
phosphatidylinositol glycan anchor biosynthesis class N | em3gacpail heparan sulfate + PE-LD pool => 1,2-diacylglycerol-LD-PE pool + em2emgacpail heparan sulfate | endoplasmic reticulum | 2.7.-.- | PIGN | -
phosphatidylinositol glycan anchor biosynthesis class Z | dolichyl-phosphate-D-mannose + em2emgacpail heparan sulfate => dolichyl-phosphate + H+ + mem2emgacpail heparan sulfate | endoplasmic reticulum | 2.4.1.- | PIGZ | -
glycophosphatidylinositol-(GPI)-anchored-protein-precursor to gpi_sig conversion | glycophosphatidylinositol-(GPI)-anchored-protein-precursor + mem2emgacpail heparan sulfate => gpi_sig + mem2emgacpail_prot heparan sulfate | endoplasmic reticulum | 2.6.1.- | PIGS and PIGU and PIGT and PIGK and GPAA1 | -
em2emgacpail heparan sulfate to 1,2-diacylglycerol-LD-PE pool conversion | em2emgacpail heparan sulfate + PE-LD pool => 1,2-diacylglycerol-LD-PE pool + gpi heparan sulfate | endoplasmic reticulum | - | PIGF or PIGG | -
em2emgacpail heparan sulfate to em2emgacpail_prot heparan sulfate conversion | em2emgacpail heparan sulfate + glycophosphatidylinositol-(GPI)-anchored-protein-precursor => em2emgacpail_prot heparan sulfate + gpi_sig | endoplasmic reticulum | 2.6.1.- | PIGS and PIGU and PIGT and PIGK and GPAA1 | -
post-GPI attachment to proteins inositol deacylase | em2emgacpail_prot heparan sulfate + H2O => dem2emgacpail_prot heparan sulfate + H+ + palmitate | endoplasmic reticulum | 3.1.-.- | PGAP1 | -
phosphatidylinositol glycan anchor biosynthesis class N (m3gacpail heparan sulfate) | m3gacpail heparan sulfate + PE-LD pool => 1,2-diacylglycerol-LD-PE pool + m2emgacpail heparan sulfate | endoplasmic reticulum | 2.7.-.- | PIGN | -
phosphatidylinositol glycan anchor biosynthesis class Z | dolichyl-phosphate-D-mannose + m2emgacpail heparan sulfate => dolichyl-phosphate + H+ + m3emgacpail heparan sulfate | endoplasmic reticulum | 2.4.1.- | PIGZ | -
m3emgacpail heparan sulfate to 1,2-diacylglycerol-LD-PE pool conversion | m3emgacpail heparan sulfate + PE-LD pool => 1,2-diacylglycerol-LD-PE pool + mem2emgacpail heparan sulfate | endoplasmic reticulum | - | PIGF or PIGO or PIGG | -
m2emgacpail heparan sulfate to 1,2-diacylglycerol-LD-PE pool conversion | m2emgacpail heparan sulfate + PE-LD pool => 1,2-diacylglycerol-LD-PE pool + em2emgacpail heparan sulfate | endoplasmic reticulum | - | PIGF or PIGO or PIGG | -
glycophosphatidylinositol-(GPI)-anchored-protein-precursor to gpi_sig conversion | glycophosphatidylinositol-(GPI)-anchored-protein-precursor + m3gacpail heparan sulfate => gpi_sig + m3gacpail_prot heparan sulfate | endoplasmic reticulum | 2.6.1.- | PIGS and PIGU and PIGT and PIGK and GPAA1 | -
phosphatidylinositol glycan anchor biosynthesis class N (m2gacpail heparan sulfate) | m2gacpail heparan sulfate + PE-LD pool => 1,2-diacylglycerol-LD-PE pool + memgacpail heparan sulfate | endoplasmic reticulum | 2.7.-.- | PIGN | -
phosphatidylinositol glycan anchor biosynthesis class B | dolichyl-phosphate-D-mannose + memgacpail heparan sulfate => dolichyl-phosphate + H+ + m2emgacpail heparan sulfate | endoplasmic reticulum | 2.4.1.- | PIGB | -
phosphatidylinositol glycan anchor biosynthesis class N (mgacpail heparan sulfate) | mgacpail heparan sulfate + PE-LD pool => 1,2-diacylglycerol-LD-PE pool + emgacpail heparan sulfate | endoplasmic reticulum | 2.7.-.- | PIGN | -
phosphatidylinositol glycan anchor biosynthesis class V | dolichyl-phosphate-D-mannose + emgacpail heparan sulfate => dolichyl-phosphate + H+ + memgacpail heparan sulfate | endoplasmic reticulum | 2.4.1.- | PIGV | -
glycoprotein-phosphatidylinositol phosphatidohydrolase | 6-(alpha-D-glucosaminyl)-1-phosphatidyl-1D-myo-inositol + H2O => 6-(alpha-D-glucosaminyl)-1D-myo-inositol + 2 H+ + phosphatidate-LD-PI pool | endoplasmic reticulum | 3.1.4.50 | GPLD1 | - Closed in the default model.
dolichyl-beta-D-mannosyl-phosphate:protein-serine O-D-mannosyltransferase | dolichyl-phosphate + H+ + O-D-mannosylprotein <=> [protein]-L-serine + dolichyl-phosphate-D-mannose | cytosol | 2.4.1.109 | POMT2 or POMT1 | -
phosphatidylinositol N-acetylglucosaminyltransferase (PI pool) | PI pool + UDP-N-acetylglucosamine => H+ + N-acetyl-D-glucosaminylphosphatidylinositol + UDP | cytosol | 2.4.1.198 | (PIGQ and PIGH and PIGC and PIGA) or PYURF or PIGP or PIGY | -
phosphatidylinositol glycan anchor biosynthesis class L | H2O + N-acetyl-D-glucosaminylphosphatidylinositol => 6-(alpha-D-glucosaminyl)-1-phosphatidyl-1D-myo-inositol + acetate | cytosol | 3.5.1.89 | PIGL | -
phosphatidylinositol glycan anchor biosynthesis class W | 6-(alpha-D-glucosaminyl)-1-phosphatidyl-1D-myo-inositol + palmitoyl-CoA => CoA + glucosaminyl-acylphosphatidylinositol | cytosol | 2.3.-.- | PIGW | -

Genes: PIGQ, PIGH, PIGC, PIGA, PYURF, PIGP, PIGY, PIGL, PIGW, GPLD1, POMT2, POMT1, PIGM, PIGX, PIGV, PIGB, PIGZ, PIGN, PIGF, PIGO, PIGG, PIGS, PIGU, PIGT, PIGK, GPAA1, PGAP1

Subsystem: Glycosylphosphatidylinositol (GPI)-anchor biosynthesis